One subsystem of AGORA2 Ruminiclostridium thermocellum AD2, a genome-scale metabolic model of Ruminiclostridium thermocellum AD2, version 2.01: 12 reactions and 13 genes.

1. ATP phosphoribosyltransferase, EC 2.4.2.17
   ATP + 5-Phospho-alpha-D-ribose 1-diphosphate -> Diphosphate + 1-(5-Phosphoribosyl)-ATP  (cytosol)
   Genes: AD2_RS02125 or (unknown gene and AD2_RS02120)

2. phosphoribosyl-ATP pyrophosphatase, EC 3.6.1.31
   Water + 1-(5-Phosphoribosyl)-ATP -> proton + Diphosphate + 1-(5-Phosphoribosyl)-AMP  (cytosol)
   Genes: AD2_RS02165 and AD2_RS02165

3. phosphoribosyl-AMP cyclohydrolase, EC 3.5.4.19
   Water + 1-(5-Phosphoribosyl)-AMP -> 1-(5-Phosphoribosyl)-5-[(5-phosphoribosylamino)methylideneamino]imidazole-4-carboxamide  (cytosol)
   Genes: AD2_RS02165 and AD2_RS02165

4. 1-(5-phosphoribosyl)-5-[(5-phosphoribosylamino)methylideneamino)imidazole-4-carboxamide isomerase, EC 5.3.1.16
   1-(5-Phosphoribosyl)-5-[(5-phosphoribosylamino)methylideneamino]imidazole-4-carboxamide <-> 5-[(5-phospho-1-deoxyribulos-1-ylamino)methylideneamino]-1-(5-phosphoribosyl)imidazole-4-carboxamide  (cytosol)
   Genes: AD2_RS02155

5. Imidazole-glycerol-3-phosphate synthase, EC 2.4.2.-
   L-glutamine + 5-[(5-phospho-1-deoxyribulos-1-ylamino)methylideneamino]-1-(5-phosphoribosyl)imidazole-4-carboxamide -> 5-Amino-1-(5-Phospho-D-ribosyl)imidazole-4-carboxamide + D-erythro-1-(Imidazol-4-yl)glycerol 3-phosphate + L-glutamate + proton  (cytosol)
   Genes: AD2_RS02160 and AD2_RS02150

6. imidazoleglycerol-phosphate dehydratase, EC 4.2.1.19
   D-erythro-1-(Imidazol-4-yl)glycerol 3-phosphate -> Water + 3-(Imidazol-4-yl)-2-oxopropyl phosphate  (cytosol)
   Genes: AD2_RS02140

7. Histidinol-phosphate aminotransferase (EC 2.6.1.9)
   2-Oxoglutarate + L-Histidinol phosphate <-> L-glutamate + 3-(Imidazol-4-yl)-2-oxopropyl phosphate  (cytosol)
   Genes: unknown gene and (AD2_RS02135 or AD2_RS08185)

8. histidinol-phosphatase, EC 3.1.3.15
   Water + L-Histidinol phosphate -> L-Histidinol + hydrogenphosphate  (cytosol)
   Genes: AD2_RS07595

9. L-histidinol:NAD+ oxidoreductase
   L-Histidinol + Nicotinamide adenine dinucleotide <-> proton + L-Histidinal + Nicotinamide adenine dinucleotide - reduced  (cytosol)
   Genes: AD2_RS02130

10. L-histidinal:NAD+ oxidoreductase
   Water + L-Histidinal + Nicotinamide adenine dinucleotide -> 2 proton + L-histidine + Nicotinamide adenine dinucleotide - reduced  (cytosol)
   Genes: AD2_RS02130

11. Imidazole Acetaldeyde Dehydrogenase, EC 1.2.1.3
   Water + imidazole-4-acetaldehyde + Nicotinamide adenine dinucleotide -> 2 proton + imidazol-4-ylacetate + Nicotinamide adenine dinucleotide - reduced  (cytosol)
   Genes: AD2_RS14845

12. iad[c] amidohydrolase, EC 3.5.1.4
   Water + Indole-3-acetamide -> indole-3-acetate + Ammonium  (cytosol)
   Genes: AD2_RS15195

Subsystem: Histidine metabolism